Reactions with no subsystem in an organism or community that the file does not name
Subsystem of SRR9219862.asm1 (Gibbons-Lab/2021_microbiome_course_data), a genome-scale metabolic model of an organism or community that the file does not name. It holds 58 reactions and 49 genes.

- NADH + Phenylacetaldehyde <=> NAD+ + Phenylethyl alcohol in the cytosol. Aryl alcohol dehydrogenase, encoded by k141_1218_9.
- Decanoyl-CoA (n-C10:0CoA) + NAD+ => Trans-Dec-2-enoyl-CoA + H+ + NADH in the cytosol. Acyl-CoA dehydrogenase (decanoyl-CoA) (EC 1.3.99.3), encoded by k141_912_10.
- Dodecanoyl-CoA (n-C12:0CoA) + NAD+ => Trans-Dodec-2-enoyl-CoA + H+ + NADH in the cytosol. Acyl-CoA dehydrogenase (dodecanoyl-CoA), encoded by k141_912_10.
- Citrate <=> Cis-Aconitate + H2O in the cytosol. Aconitase I, encoded by k141_783_8.
- Cis-Aconitate + H2O <=> Isocitrate in the cytosol. Aconitase II, encoded by k141_783_8.
- 3'-Phosphoadenylylselenate + Reduced thioredoxin => 2 H+ + Adenosine 3',5'-bisphosphate + Selenite + Oxidized thioredoxin in the cytosol. Phosphoadenylyl selenate reductase  thioredoxin, encoded by k141_553_10 or k141_75_127 or k141_89_15.
- 5-amino-1-(5-phospho-D-ribosyl)imidazole + ATP + CO2 + H2O => 5-Carboxyamino-1-(5-phospho-D-ribosyl)imidazole + ADP + 2 H+ + Phosphate in the cytosol. Phosphoribosylaminoimidazole carboxylase, encoded by k141_581_29.
- 5-Carboxyamino-1-(5-phospho-D-ribosyl)imidazole => 5-amino-1-(5-phospho-D-ribosyl)imidazole-4-carboxylate in the cytosol. Phosphoribosylaminoimidazole carboxymutase, encoded by k141_675_3.
- Chorismate + Ammonia => Anthranilate + H2O + Pyruvate in the cytosol. Anthranilate synthase (NH3), encoded by k141_715_23 and k141_902_111.
- 2 H+ + Pyruvate + Thiamine diphosphate => 2-(alpha-Hydroxyethyl)thiamine diphosphate + CO2 in the cytosol. Pyruvate acetaldehydetransferase (decarboxylating), encoded by k141_1080_120 and k141_59_34 and k141_89_4.
- 2-(alpha-Hydroxyethyl)thiamine diphosphate + 2-Oxobutanoate => (S)-2-Aceto-2-hydroxybutanoate + H+ + Thiamine diphosphate in the cytosol. 2-aceto-2-hydroxybutanoate synthase, encoded by k141_1080_120 and k141_59_34 and k141_89_4.
- 2-(alpha-Hydroxyethyl)thiamine diphosphate <=> Acetaldehyde + Thiamine diphosphate in the cytosol. PDC, no gene assigned.
- 0.000223 10-Formyltetrahydrofolate + 0.513689 L-Alanine + 0.000223 S-Adenosyl-L-methionine + 0.295792 L-Arginine + 0.241055 L-Asparagine + 0.241055 L-Aspartate + 54.1248 ATP + 0.005205 Calcium + 0.005205 Chloride + 0.000576 CoA + 0.0001 Co2+ + 0.133508 CTP + 0.000709 Copper + 0.09158 L-Cysteine + 0.026166 DATP + 0.027017 DCTP + 0.027017 DGTP + 0.026166 DTTP + 0.000223 FAD + 0.006715 Fe2+ + 0.007808 Iron (Fe3+) + 0.26316 L-Glutamine + 0.26316 L-Glutamate + 0.612638 Glycine + 0.215096 GTP + 48.6015 H2O + 0.094738 L-Histidine + 0.290529 L-Isoleucine + 0.195193 Potassium + 0.450531 L-Leucine + 0.343161 L-Lysine + 0.153686 L-Methionine + 0.008675 Magnesium + 0.000223 5,10-Methylenetetrahydrofolate + 0.000691 Manganese + 0.0001 Menaquinol 8 + 0.001831 NAD+ + 0.000447 NADP+ + 0.185265 L-Phenylalanine + 0.221055 L-Proline + 0.000223 Pyridoxal 5'-phosphate + 0.000223 Riboflavin C17H20N4O6 + 0.215792 L-Serine + 0.004338 Sulfate + 0.000223 5,6,7,8-Tetrahydrofolate + 0.000223 Thiamine diphosphate + 0.253687 L-Threonine + 0.056843 L-Tryptophan + 0.137896 L-Tyrosine + 0.1 Undecaprenyl-diphospho-N-acetylmuramoyl-(N-acetylglucosamine)-L-ala-D-glu-meso-2,6-diaminopimeloyl-D-ala-D-ala + 0.144104 UTP + 0.423162 L-Valine + 0.000341 Zinc => 53.95 ADP + 53.95 H+ + 53.9457 Phosphate + 0.773903 Diphosphate in the cytosol. Biomass reaction, no gene assigned.
- 2-(alpha-Hydroxyethyl)thiamine diphosphate + Pyruvate => (S)-2-Acetolactate + H+ + Thiamine diphosphate in the cytosol. Acetolactate synthase, encoded by k141_1080_120 and k141_59_34 and k141_89_4.
- 2 H+ + NADH + Ammonia + Pyruvate => L-Alanine + H2O + NAD+ in the cytosol. L-alanine dehydrogenase, encoded by k141_625_9.
- L-Asparagine + H2O => L-Aspartate + H+ + Ammonia in the cytosol. L-asparaginase, encoded by k141_903_93.
- L-Aspartate + H2O + O2 => Hydrogen peroxide + H+ + Ammonia + Oxaloacetate in the cytosol. L-aspartate oxidase (deaminating; oxaloacetate), encoded by k141_553_18.
- 2 Hydrogen peroxide => 2 H2O + O2 in the periplasm. Catalase  periplasm, encoded by k141_902_184.
- ATP + CO2 + Ammonia => ADP + Carbamoyl phosphate + H+ in the cytosol. Carbamate kinase, encoded by k141_581_30.
- ATP + Ammonia + UTP => ADP + CTP + H+ + Phosphate in the cytosol. CTP synthase (NH3), encoded by k141_144_3.
- Cyanate + 2 H+ + Bicarbonate => 2 CO2 + Ammonia in the cytosol. Cyanate aminohydrolase, no gene assigned.
- Dihydromonapterin + H+ + NADH => NAD+ + Tetrahydromonapterin in the cytosol. Dihydromonapterin reductase, encoded by k141_581_5.
- 2 5 Diamino 6 hydroxy 4 5 phosphoribosylamino pyrimidine + H2O => 5-Amino-6-(5'-phosphoribosylamino)uracil + Ammonia in the cytosol. Diaminohydroxyphosphoribosylaminopyrimidine deaminase, encoded by k141_75_47.
- N2-Formyl-N1-(5-phospho-D-ribosyl)glycinamide + 2 H+ + 5,6,7,8-Tetrahydrofolate => N1-(5-Phospho-D-ribosyl)glycinamide + H2O + 5,10-Methenyltetrahydrofolate in the cytosol. FGFT, encoded by k141_1080_219 or k141_902_74.
- Flavodoxin (oxidized) - obsolete + H+ + NADPH => Flavodoxin (reduced) - obsolete + NADP+ in the cytosol. Flavodoxin reductase (NADPH) (EC 1.19.1.1), encoded by (k141_376_5 and k141_595_50) or (k141_376_5 and k141_834_95).
- H+ + Bicarbonate <=> Carbonic acid in the cytosol. Carboxylic acid dissociation, spontaneous (no gene).
- L-Histidinol + NAD+ => 2 H+ + L-Histidinal + NADH in the cytosol. Histidinol dehydrogenase, encoded by k141_974_8.
- H2O + L-Histidinal + NAD+ => H+ + L-Histidine + NADH in the cytosol. Histidinal dehydrogenase, encoded by k141_974_8.
- H2O + 4 Porphobilinogen => 4 H+ + Hydroxymethylbilane + 4 Ammonia in the cytosol. Hydroxymethylbilane synthase, encoded by k141_89_35.
- 2-Hydroxyphenylacetate + H+ + NADH + O2 => H2O + Homogentisate + NAD+ in the cytosol. 2--hydroxyphenylacetate hydroxylase, no gene assigned.
- H+ + L-Malate => CO2 + L-Lactate in the cytosol. Malolactic enzyme, encoded by k141_1218_8.
- 2-C-methyl-D-erythritol 2,4-cyclodiphosphate + 2 Reduced ferredoxin + H+ => 2 Oxidized ferredoxin + 1-hydroxy-2-methyl-2-(E)-butenyl 4-diphosphate + H2O in the cytosol. 2C-methyl-D-erythritol 2,4 cyclodiphosphate dehydratase (FRDX), encoded by k141_1080_292.
- Hydrogen peroxide + H+ + NADH => 2 H2O + NAD+ in the cytosol. NADH peroxidase (EC 1.11.1.1), encoded by k141_1212_77 or (k141_834_27 and k141_834_28).
- H+ + NADH + O2 => Hydrogen peroxide + NAD+ in the cytosol. NADH oxidase (EC 1.6.3.1, 1.6.3.3), encoded by k141_1212_77 or k141_834_28.
- H2O + Phosphonate => Hydrogen + Phosphate in the periplasm. Phosphonate hydrogenase (periplasm), encoded by k141_75_17.
- Farnesyl diphosphate + 4 Isopentenyl diphosphate => All-trans-Heptaprenyl diphosphate + 4 Diphosphate in the cytosol. Prenyl transferase, encoded by k141_992_131.
- L-Threonine => 2-Oxobutanoate + H+ + Ammonia in the cytosol. L-threonine deaminase, encoded by k141_89_8.
- GTP + Thymidine => DTMP + GDP + H+ in the cytosol. Thymidine kinase GTPThymidine, encoded by k141_166_79.
- C'-(3-Indolyl)-glycerol 3-phosphate => Glyceraldehyde 3-phosphate + Indole in the cytosol. Tryptophan synthase, encoded by k141_1208_22 and k141_1208_23.
- Indole + L-Serine <=> H2O + L-Tryptophan in the cytosol. Tryptophan synthase, encoded by k141_1208_22 and k141_1208_23.
- Indolepyruvate + L-Phenylalanine <=> Phenylpyruvate + L-Tryptophan in the cytosol. Aromatic amino acid aminotransferase phenylalanine, encoded by k141_834_22.
- 4-Methyl-2-oxopentanoate + L-Phenylalanine <=> L-Leucine + Phenylpyruvate in the cytosol. Aromatic amino acid aminotransferase phenylalanine, encoded by k141_834_22.
- 4-Methyl-2-oxopentanoate + L-Tryptophan <=> Indolepyruvate + L-Leucine in the cytosol. Aromatic amino acid aminotransferase tryptophan, encoded by k141_834_22.
- (S)-3-Methyl-2-oxopentanoate + L-Tryptophan <=> L-Isoleucine + Indolepyruvate in the cytosol. Aromatic amino acid aminotransferase tryptophan, encoded by k141_834_22.
- (S)-3-Methyl-2-oxopentanoate + L-Phenylalanine <=> L-Isoleucine + Phenylpyruvate in the cytosol. Aromatic amino acid aminotransferase phenylalanine, encoded by k141_834_22.
- (S)-3-Methyl-2-oxopentanoate + L-Tyrosine <=> 3-(4-Hydroxyphenyl)pyruvate + L-Isoleucine in the cytosol. Aromatic amino acid aminotransferase tyrosine, encoded by k141_834_22.
- 4-Methyl-2-oxopentanoate + L-Tyrosine <=> 3-(4-Hydroxyphenyl)pyruvate + L-Leucine in the cytosol. Aromatic amino acid aminotransferase tyrosine, encoded by k141_834_22.
- Phenylpyruvate + L-Tyrosine <=> 3-(4-Hydroxyphenyl)pyruvate + L-Phenylalanine in the cytosol. Aromatic amino acid aminotransferase tyrosine, encoded by k141_834_22.
- Indolepyruvate + L-Tyrosine <=> 3-(4-Hydroxyphenyl)pyruvate + L-Tryptophan in the cytosol. Aromatic amino acid aminotransferase tyrosine, encoded by k141_834_22.
- O2 + L-Phenylalanine => CO2 + H2O + 2 Phenylacetamide in the cytosol. L-phenylalanine oxidoreductase (decarboxylating), no gene assigned.
- H2O + 2 Phenylacetamide => H+ + Ammonia + Phenylacetic acid in the cytosol. Amidase, encoded by k141_1025_2.
- 3'-Phosphoadenylylselenate + Glutaredoxin (reduced) => Glutaredoxin (oxidized) + 2 H+ + Adenosine 3',5'-bisphosphate + Selenite in the cytosol. Phosphoadenylyl selenate reductase  glutaredoxin, encoded by k141_402_50.
- Glutaredoxin (oxidized) + 2 Reduced glutathione => Glutaredoxin (reduced) + Oxidized glutathione in the cytosol. Glutaredoxin reductase (EC 1.8.4.2), encoded by k141_285_42 or k141_402_50 or k141_588_116 or k141_903_72.
- ATP + L-Glutamate + Ammonia => ADP + L-Glutamine + Phosphate in the cytosol. Glutamine synthetase, encoded by k141_376_57.
- L-Glutamine + H2O => L-Glutamate + H+ + Ammonia in the cytosol. Glutaminase, encoded by k141_587_10.
- ATP + L-Glutamate + TRNA (Glu) => AMP + L-Glutamyl-tRNA(Glu) + Diphosphate in the cytosol. Glutamyl tRNA synthetase, encoded by k141_1080_144.
- Glyoxylate + 2 H+ + NADH + Ammonia => Glycine + H2O + NAD+ in the cytosol. Glycine oxidoreductase (NADH), encoded by k141_625_9.
- Glycine + H2O + O2 => Glyoxylate + Hydrogen peroxide + H+ + Ammonia in the cytosol. Glycine oxidase, encoded by k141_1050_11.

Genes: k141_1218_9, k141_1080_120, k141_59_34, k141_89_4, k141_912_10, k141_783_8, k141_553_10, k141_75_127, k141_89_15, k141_402_50, k141_581_29, k141_675_3, k141_625_9, k141_1025_2, k141_715_23, k141_902_111, k141_903_93, k141_553_18, k141_902_184, k141_581_30, k141_144_3, k141_581_5, k141_75_47, k141_1080_219, k141_902_74, k141_376_5, k141_595_50, k141_834_95, k141_376_57, k141_587_10, k141_1080_144, k141_1050_11, k141_285_42, k141_588_116, k141_903_72, k141_974_8, k141_89_35, k141_1218_8, k141_1080_292, k141_1212_77, k141_834_27, k141_834_28, k141_75_17, k141_992_131, k141_89_8, k141_166_79, k141_1208_22, k141_1208_23, k141_834_22